TBepi3475_SEED_model (celawson87/reverseEcology): Carotenoid biosynthesis
Organism: an organism or community that the file does not name
3 reactions and 1 gene.
The model file names no subsystems; reactions are grouped by the subsystem or pathway that their identifiers have in BiGG, VMH, KEGG or MetaCyc, so a group may be only a fragment of its pathway.

- 2 Geranylgeranyl diphosphate => PPi + Prephytoene diphosphate in the cytosol_0. Geranylgeranyl-diphosphate:geranylgeranyl-diphosphate (EC 2.5.1.32), encoded by TBepi3475_CDS_810.
- Prephytoene diphosphate => Phytoene + PPi in the cytosol_0. prephytoene diphosphate:geranylgeranyl-diphosphate (EC 2.5.1.32), encoded by TBepi3475_CDS_810.
- Prephytoene diphosphate => 15-cis-Phytoene + PPi in the cytosol_0. prephytoene diphosphate:geranylgeranyl-diphosphate (EC 2.5.1.32), encoded by TBepi3475_CDS_810.